Path2Models BMID000000142672: genome-scale metabolic model of Sinorhizobium meliloti Rm41
Generated automatically from KEGG and MetaCyc with the SuBliMinaL Toolbox for the Path2Models project (PMID 24180668). The file also holds 1204 placeholder transport steps without genes, one for each metabolite, which are not listed.

The model has 1219 reactions, 2350 metabolites and 1005 genes. Metabolites by compartment: intracellular 1159, extracellular 1158, biomass 33.
The model assigns no subsystems; reactions are grouped by the KEGG pathway of their KEGG reaction, so a group may be only a fragment of its pathway. Arrows are two-way because the pipeline did not curate directions.

Subsystems (reactions, genes):
- Purine metabolism: 97, 97
- Pyrimidine metabolism: 55, 47
- Arginine and proline metabolism: 54, 75
- Porphyrin and chlorophyll metabolism: 45, 39
- Fatty acid biosynthesis: 43, 27
- Glycolysis / Gluconeogenesis: 42, 63
- Glycine, serine and threonine metabolism: 42, 67
- Pyruvate metabolism: 41, 72
- Amino sugar and nucleotide sugar metabolism: 37, 40
- Glyoxylate and dicarboxylate metabolism: 35, 70
- Valine, leucine and isoleucine degradation: 32, 47
- Carbon fixation pathways in prokaryotes: 32, 73
- Cysteine and methionine metabolism: 32, 26
- Phenylalanine, tyrosine and tryptophan biosynthesis: 32, 26
- Alanine, aspartate and glutamate metabolism: 31, 47
- Methane metabolism: 30, 83
- Pentose phosphate pathway: 28, 43
- Glycerophospholipid metabolism: 28, 24
- Nitrogen metabolism: 27, 33
- Folate biosynthesis: 27, 17
- Citrate cycle (TCA cycle): 26, 41
- Starch and sucrose metabolism: 26, 28
- One carbon pool by folate: 26, 21
- Valine, leucine and isoleucine biosynthesis: 24, 28
- Reactions with no subsystem: 23, 66
- Butanoate metabolism: 23, 53
- Aminoacyl-tRNA biosynthesis: 23, 30
- Carbon fixation in photosynthetic organisms: 22, 38
- Galactose metabolism: 22, 22
- Fatty acid degradation: 22, 17
- Propanoate metabolism: 21, 35
- Nicotinate and nicotinamide metabolism: 21, 22
- Ubiquinone and other terpenoid-quinone biosynthesis: 20, 20
- Phenylalanine metabolism: 20, 36
- Pantothenate and CoA biosynthesis: 18, 26
- Pentose and glucuronate interconversions: 15, 21
- Terpenoid backbone biosynthesis: 15, 14
- Lysine biosynthesis: 15, 20
- Histidine metabolism: 15, 23
- Vitamin B6 metabolism: 15, 9
- Inositol phosphate metabolism: 14, 18
- Glutathione metabolism: 14, 33
- Fatty acid elongation: 14, 12
- Peptidoglycan biosynthesis: 14, 10
- Fructose and mannose metabolism: 13, 17
- Sulfur metabolism: 13, 15
- Benzoate degradation: 12, 28
- Tyrosine metabolism: 12, 23
- Glycerolipid metabolism: 12, 19
- Riboflavin metabolism: 12, 8
- Tryptophan metabolism: 11, 21
- Selenocompound metabolism: 11, 18
- Biosynthesis of unsaturated fatty acids: 10, 23
- beta-Alanine metabolism: 10, 15
- Cyanoamino acid metabolism: 10, 9
- Lipopolysaccharide biosynthesis: 10, 9
- Thiamine metabolism: 10, 9
- Biotin metabolism: 10, 19
- Ascorbate and aldarate metabolism: 9, 13
- Chloroalkane and chloroalkene degradation: 9, 14
- Streptomycin biosynthesis: 9, 22
- Lysine degradation: 8, 18
- Chlorocyclohexane and chlorobenzene degradation: 8, 6
- Aminobenzoate degradation: 7, 11
- D-Glutamine and D-glutamate metabolism: 7, 18
- Styrene degradation: 7, 8
- Phosphonate and phosphinate metabolism: 7, 11
- Taurine and hypotaurine metabolism: 6, 20
- C5-Branched dibasic acid metabolism: 5, 12
- Caprolactam degradation: 5, 8
- Dioxin degradation: 5, 5
- Xylene degradation: 5, 6
- Toluene degradation: 5, 5
- Polyketide sugar unit biosynthesis: 4, 11
- Sphingolipid metabolism: 4, 6
- Nitrotoluene degradation: 4, 6
- Lipoic acid metabolism: 4, 4
- Phenylpropanoid biosynthesis: 4, 2
- Synthesis and degradation of ketone bodies: 3, 7
- Glucosinolate biosynthesis: 3, 3
- Geraniol degradation: 3, 4
- Tropane, piperidine and pyridine alkaloid biosynthesis: 3, 8
- Fluorobenzoate degradation: 3, 3
- D-Arginine and D-ornithine metabolism: 3, 2
- D-Alanine metabolism: 3, 5
- Butirosin and neomycin biosynthesis: 3, 2
- Limonene and pinene degradation: 3, 6
- Carotenoid biosynthesis: 3, 1
- Novobiocin biosynthesis: 2, 8
- Isoquinoline alkaloid biosynthesis: 2, 7
- Naphthalene degradation: 2, 3
- Glycosphingolipid biosynthesis - ganglio series: 2, 1
- Retinol metabolism: 2, 3
- Glycosaminoglycan degradation: 2, 1
- Atrazine degradation: 1, 3
- Polycyclic aromatic hydrocarbon degradation: 1, 4
- Benzoxazinoid biosynthesis: 1, 1
- Biosynthesis of vancomycin group antibiotics: 1, 4
- Tetracycline biosynthesis: 1, 5
- Aflatoxin biosynthesis: 1, 5
- Biosynthesis of type II polyketide products: 1, 1
- Arachidonic acid metabolism: 1, 2
- Zeatin biosynthesis: 1, 1
- Ethylbenzene degradation: 1, 2
- Biosynthesis of siderophore group nonribosomal peptides: 1, 1
- Penicillin and cephalosporin biosynthesis: 1, 1
- Biosynthesis of ansamycins: 1, 8

Biomass reaction BIOMASS_REACTION: glycine + L-tyrosine zwitterion + L-aspartate(1-) + L-lysinium(1+) + L-threonine zwitterion + L-isoleucine zwitterion + L-leucine zwitterion + L-valine zwitterion + L-argininium(1+) + L-asparagine zwitterion + glutamate(1-) + L-glutamine zwitterion + L-proline + L-histidine zwitterion + L-alanine zwitterion + L-serine + L-cysteine zwitterion + L-methionine zwitterion + L-phenylalanine + L-tryptophan zwitterion + AMP + GMP(3-) + CMP + UMP(2-) + dAMP + dGMP(2-) + dCMP(2-) + dTMP + glycogen + ATP => ADP + phosphate + biomass